One subsystem of 2702.327 (emmamglass/bacterialvaginosis_interactions), a genome-scale metabolic model of Gardnerella vaginalis: 8 reactions and 6 genes.
The model file names no subsystems; reactions are grouped by the subsystem or pathway that their identifiers have in BiGG, VMH, KEGG or MetaCyc, so a group may be only a fragment of its pathway.
The model names genes by KEGG entries, such as slac:SKTS_14590. These are probably homologs, not this organism's own genes.

reaction | equation | compartment | EC | gene rule | PMID
Udp-N-Acetylmuramoyl-L-Alanyl-D-Glutamyl-L-Lysine:Alanyl-D-Alanine Ligase (Adp-Forming) | UDP-N-acetylmuramoyl-L-alanyl-D-glutamyl-L-lysine + ATP + Ala-Ala ⇌ UDP-N-acetylmuramoyl-L-alanyl-D-glutamyl-L-lysyl-D-alanyl-D-alanine + ADP + Phosphate + H+ | cytosol | 6.3.2.10 | slac:SKTS_14590 or gvh:HMPREF9231_1087 | -
Undecaprenyl-diphosphate phosphohydrolase | Bactoprenyl diphosphate + H2O → Phosphate + 2 H+ + Undecaprenylphosphate | cytosol | 3.6.1.27 | lje:BUE77_02575 | -
Udpmurac(Oyl-L-Ala-D-Gamma-Glu-L-Lys-D-Ala-D-Ala):Undecaprenyl-Phosphate Phospho-N-Acetylmuramoyl-Pentapeptide-Transferase | UDPMurAc(oyl-L-Ala-D-gamma-Glu-L-Lys-D-Ala-D-Ala) + Undecaprenylphosphate ⇌ MurAc(oyl-L-Ala-D-gamma-Glu-L-Lys-D-Ala-D-Ala)-diphospho- undecaprenol + UMP | cytosol | 2.7.8.13 | gvh:HMPREF9231_1086 | -
Udp-N-Acetylmuramoyl-L-Alanyl-Gamma-D-Glutamyl-Meso-2,6-Diaminopimeloyl-D-Alanyl-D-Alanine:Undecaprenyl-Phosphate Phospho-N-Acetylmuramoyl-Pentapeptide-Transferase | Undecaprenylphosphate + UDP-N-acetylmuramoyl-L-alanyl-D-glutamyl-6-carboxy-L-lysyl-D-alanyl- D-alanine ⇌ UMP + Undecaprenyl-diphospho-N-acetylmuramoyl-L-alanyl-D-glutamyl-meso-2-6-diaminopimeloyl-D-alanyl-D-alanine | cytosol | 2.7.8.13 | gvh:HMPREF9231_1086 | -
Udp-N-Acetyl-D-Glucosamine:Undecaprenyl-Diphospho-N-Acetylmuramoyl-L-Alanyl-Gamma-D-Glutamyl-Meso-2,6-Diaminopimeloyl-D-Alanyl-D-Alanine 4-Beta-N-Acetylglucosaminlytransferase | Undecaprenyl-diphospho-N-acetylmuramoyl-L-alanyl-D-glutamyl-meso-2-6-diaminopimeloyl-D-alanyl-D-alanine + UDP-N-acetylglucosamine ⇌ Undecaprenyl-diphospho-N-acetylmuramoyl--N-acetylglucosamine-L-ala-D-glu-meso-2-6-diaminopimeloyl-D-ala-D-ala + UDP | cytosol | 2.4.1.227 | lxy:O159_16300 or gvh:HMPREF9231_1083 | -
Udp-N-Acetyl-D-Glucosamine:N-Acetyl-Alpha-D-Muramyl(Oyl-L-Ala-Gamma-D-Glu-L-Lys-D-Ala-D-Ala)-Diphosphoundecaprenol 4-Beta-N-Acetylglucosaminlytransferase | MurAc(oyl-L-Ala-D-gamma-Glu-L-Lys-D-Ala-D-Ala)-diphospho- undecaprenol + UDP-N-acetylglucosamine ⇌ Undecaprenyl-diphospho-N-acetylmuramoyl-(N-acetylglucosamine)-L-alanyl-gamma-D-glutamyl-L-lysyl-D-alanyl-D-alanine + UDP | cytosol | 2.4.1.227 | lxy:O159_16300 or gvh:HMPREF9231_1083 | -
UDP-N-acetylmuramoyl-L-alanyl-D-glutamate:L-lysine ligase | ATP + L-Lysine + UDP-N-acetylmuramoyl-L-alanyl-D-glutamate → UDP-N-acetylmuramoyl-L-alanyl-gamma-D-glutamyl-L-lysine + ADP + Phosphate + H+ | cytosol | 6.3.2.7 | - | -
UDP-N-acetylmuramoyl-L-alanyl-D-glutamyl-L-lysine:alanyl-D-alanine | UDP-N-acetylmuramoyl-L-alanyl-gamma-D-glutamyl-L-lysine + ATP + Ala-Ala → UDPMurAc(oyl-L-Ala-D-gamma-Glu-L-Lys-D-Ala-D-Ala) + ADP + Phosphate + H+ | cytosol | 6.3.2.10 | - | -

Genes: slac:SKTS_14590, gvh:HMPREF9231_1087, lxy:O159_16300, gvh:HMPREF9231_1083, lje:BUE77_02575, gvh:HMPREF9231_1086

Subsystem: Peptidoglycan biosynthesis